Metabolite Repair in Escherichia coli str. K-12 substr. MG1655
Subsystem of iML1515_TGECKO (SchubertP/DeleteriousGenes), a genome-scale metabolic model of Escherichia coli str. K-12 substr. MG1655. It holds 10 reactions and 2 genes.

1. NADH hydratase
   H2O + NADH + 0.332267 Glyceraldehyde-3-phosphate dehydrogenase A -> (R)-NADHX  (cytosol)
   Genes: gapA

2. NADHX epimerase (rev)
   (R)-NADHX + 8.34096 Bifunctional NAD(P)H-hydrate repair enzyme Nnr -> Adenosine 5'-(3-{5-[(2S)-5-carbamoyl-2-hydroxy-3,4-dihydropyridin-1-yl]-5-deoxy-?-D-ribofuranosyl} dihydrogen diphosphate)  (cytosol)
   Genes: nnr

3. NADHX dehydratase
   ADP + Adenosine 5'-(3-{5-[(2S)-5-carbamoyl-2-hydroxy-3,4-dihydropyridin-1-yl]-5-deoxy-?-D-ribofuranosyl} dihydrogen diphosphate) + 8.34096 Bifunctional NAD(P)H-hydrate repair enzyme Nnr -> AMP + H+ + NADH + Phosphate  (cytosol)
   Genes: nnr

4. NADHX epimerase
   Adenosine 5'-(3-{5-[(2S)-5-carbamoyl-2-hydroxy-3,4-dihydropyridin-1-yl]-5-deoxy-?-D-ribofuranosyl} dihydrogen diphosphate) + 8.34096 Bifunctional NAD(P)H-hydrate repair enzyme Nnr -> (R)-NADHX  (cytosol)
   Genes: nnr

5. NADPH hydratase
   H2O + NADPH + 0.332267 Glyceraldehyde-3-phosphate dehydrogenase A -> (R)-NADPHX  (cytosol)
   Genes: gapA

6. NADPHX epimerase
   (R)-NADPHX + 8.34096 Bifunctional NAD(P)H-hydrate repair enzyme Nnr -> (S)-NADPHX  (cytosol)
   Genes: nnr

7. NADPHX dehydratase
   ADP + (S)-NADPHX + 8.34096 Bifunctional NAD(P)H-hydrate repair enzyme Nnr -> AMP + H+ + NADPH + Phosphate  (cytosol)
   Genes: nnr

8. NADPHX epimerase (rev)
   (S)-NADPHX + 8.34096 Bifunctional NAD(P)H-hydrate repair enzyme Nnr -> (R)-NADPHX  (cytosol)
   Genes: nnr

9. NADPH hydratase
   H2O + NADPH + 0.332267 Glyceraldehyde-3-phosphate dehydrogenase A -> (S)-NADPHX  (cytosol)
   Genes: gapA

10. NADH hydratase
   H2O + NADH + 0.332267 Glyceraldehyde-3-phosphate dehydrogenase A -> Adenosine 5'-(3-{5-[(2S)-5-carbamoyl-2-hydroxy-3,4-dihydropyridin-1-yl]-5-deoxy-?-D-ribofuranosyl} dihydrogen diphosphate)  (cytosol)
   Genes: gapA